One subsystem of Model Exported from COBRA Toolbox (emilpaulitz/PCM), a genome-scale metabolic model of an organism or community that the file does not name: 4 reactions and 4 genes.

- H2O, water + 2 Adenosine 5-triphosphate + Glutamine + Bicarbonate => 2 Adenosine 5-diphosphate + Orthophosphate + Glutamate + 2 H+, proton + Carbamoyl phosphate in the chloroplast. CBP synthase (EC 6.3.5.5), encoded by ATJea_1G36610 and ATJea_3G36750.
- Adenosine 5-triphosphate + Glutamate + Ammonia => Adenosine 5-diphosphate + Orthophosphate + Glutamine + H+, proton in the chloroplast. Gln synthetase (EC 6.3.1.2), encoded by ATJea_5G35950.
- L-Ornithine + Carbamoyl phosphate => Orthophosphate + L-Citrulline in the chloroplast. Carbamoyl-phosphate:L-ornithine carbamoyltransferase (EC 2.1.3.3), encoded by ATJea_1G67630.
- Orthophosphate + L-Citrulline => L-Ornithine + Carbamoyl phosphate in the chloroplast. Carbamoyl-phosphate:L-ornithine carbamoyltransferase (reversible) (EC 2.1.3.3), encoded by ATJea_1G67630.

Genes: ATJea_1G36610, ATJea_3G36750, ATJea_5G35950, ATJea_1G67630

Subsystem: MetaCyc:ornithine-citrulline shuttle